Path2Models BMID000000141851: Biosynthesis of 12-, 14- and 16-membered macrolides
Organism: Opitutus terrae (strain DSM 11246 / PB90-1)
6 reactions.
The model assigns no subsystems; reactions are grouped by the KEGG pathway of their KEGG reaction, so a group may be only a fragment of its pathway. Arrows are two-way because the pipeline did not curate directions.

- H2O + erythromycin A + NADP(+) <=> H(+) + erythromycin B + dioxygen + NADPH in the intracellular. erythromycin-B,NADPH:oxygen oxidoreductase (12-hydroxylating) (EC 1.14.13.154), no gene assigned.
- H(+) + S-adenosyl-L-homocysteine + erythromycin B <=> erythromycin D + S-adenosyl-L-methionine in the intracellular. S-adenosyl-L-methionine:erythromycin-D 3''-O-methyltransferase (EC 2.1.1.254), no gene assigned.
- H2O + erythromycin C + NADP(+) <=> H(+) + erythromycin D + dioxygen + NADPH in the intracellular. erythromycin-D,NADPH:oxygen oxidoreductase (12-hydroxylating) (EC 1.14.13.154), no gene assigned.
- H(+) + dTDP + erythromycin D <=> dTDP-3-dimethylamino-3,4,6-trideoxy-alpha-D-glucose + 3-O-alpha-mycarosylerythronolide B in the intracellular. dTDP-D-desosamine:3-O-mycarosylerythronolide-B 5-O-beta-D-desosaminyltransferase (EC 2.4.1.278), no gene assigned.
- H(+) + dTDP + 3-O-alpha-mycarosylerythronolide B <=> erythronolide B + dTDP-D-mycarose in the intracellular. dTDP-L-mycarose:erythronolide-B 3-O-alpha-mycarosyltransferase (EC 2.4.1.-), no gene assigned.
- H(+) + S-adenosyl-L-homocysteine + erythromycin A <=> S-adenosyl-L-methionine + erythromycin C in the intracellular. S-adenosyl-L-methionine:erythromycin-C 3''-O-methyltransferase (EC 2.1.1.254), no gene assigned.